Path2Models BMID000000140767: Biotin metabolism
Organism: Methylobacterium radiotolerans (strain ATCC 27329 / DSM 1819 / JCM 2831)
16 reactions and 21 genes.
The model assigns no subsystems; reactions are grouped by the KEGG pathway of their KEGG reaction, so a group may be only a fragment of its pathway. Arrows are two-way because the pipeline did not curate directions.

1. Biotinyl-5'-AMP:apo-[carboxylase] ligase (AMP-forming), EC 6.3.4.10, 6.3.4.11, 6.3.4.15, 6.3.4.9
   H(+) + AMP + Holo-[carboxylase] <=> biotinyl-5'-AMP + Apo-[carboxylase]  (intracellular)
   Genes: MRAD2831_RS42075

2. biotin:CoA ligase (AMP-forming), EC 6.2.1.11, 6.3.4.10, 6.3.4.11, 6.3.4.15, 6.3.4.9
   H(+) + ATP + biotin <=> diphosphate(3-) + biotinyl-5'-AMP  (intracellular)
   Genes: MRAD2831_RS42075

3. 6-Carboxyhyxanoate:CoA ligase (AMP-forming), EC 6.2.1.14
   diphosphate(3-) + AMP + pimeloyl-CoA(5-) <=> CoA + pimelate(2-) + ATP  (intracellular)
   Genes: MetaCyc_GJB5_958_MONOMER

4. dethiobiotin:sulfur sulfurtransferase, EC 2.8.1.6
   2 H(+) + dethiobiotin(1-) + 2 S-adenosyl-L-methionine + 2 e(-) + a sulfur acceptor <=> biotin + 2 5'-deoxyadenosine + 2 L-methionine zwitterion  (intracellular)
   Genes: bioB

5. 7,8-Diaminononanoate:carbon-dioxide cyclo-ligase, EC 6.3.3.3
   3 H(+) + dethiobiotin(1-) + ADP + phosphate <=> 7,8-diaminononanoate cation + CO(2) + ATP  (intracellular)
   Genes: bioD or MetaCyc_GJB5_743_MONOMER

6. 6-Carboxyhexanoyl-CoA:L-alanine C-carboxyhexanoyltransferase (decarboxylating), EC 2.3.1.47
   H(+) + L-alanine zwitterion + pimeloyl-CoA(5-) <=> 8-amino-7-oxononanoic acid zwitterion + CoA + CO(2)  (intracellular)
   Genes: MRAD2831_RS36310 or MetaCyc_GJB5_872_MONOMER or MetaCyc_GJB5_958_MONOMER

7. S-Adenosyl-L-methionine:8-amino-7-oxononanoate aminotransferase, EC 2.6.1.62
   8-amino-7-oxononanoic acid zwitterion + S-adenosyl-L-methionine <=> 7,8-diaminononanoate cation + S-adenosyl-4-methylthio-2-oxobutanoate  (intracellular)
   Genes: MRAD2831_RS36305 or MetaCyc_GJB5_871_MONOMER

8. RXN-11484.c, EC 2.3.1.47
   8-amino-7-oxononanoic acid zwitterion + CO(2) + holo-[acyl-carrier protein] <=> Pimelyl-[acyl-carrier protein] + L-alanine zwitterion  (intracellular)
   Genes: MRAD2831_RS36310

9. glutaryl-[acp]-methyl-ester:malonyl-[acyl-carrier protein] C-acyltransferase (decarboxylating), EC 2.3.1.179, 2.3.1.41
   CO(2) + holo-[acyl-carrier protein] + 3-Ketopimeloyl-[acp] methyl ester <=> carboxyacetyl-[acyl-carrier protein] + Glutaryl-[acp] methyl ester  (intracellular)
   Genes: fabB or fabF or MRAD2831_RS47225 or MRAD2831_RS56810

10. glutaryl-[acp]-methyl-ester:NADP+ oxidoreductase, EC 1.3.1.10
   H(+) + NADPH + Enoylglutaryl-[acp] methyl ester <=> NADP(+) + Glutaryl-[acp] methyl ester  (intracellular)
   Genes: fabI or fabI

11. 3-hydroxyglutaryl-[acp]-methyl-ester:NADP+ oxidoreductase, EC 1.1.1.100
   H(+) + NADPH + 3-Ketoglutaryl-[acp] methyl ester <=> NADP(+) + 3-Hydroxyglutaryl-[acp] methyl ester  (intracellular)
   Genes: fabG or MRAD2831_RS40505 or fabG or MRAD2831_RS41575 or MRAD2831_RS46130 or MRAD2831_RS60485

12. 3-hydroxyglutaryl-[acp]-methyl-ester hydro-lyase, EC 4.2.1.59
   H2O + Enoylglutaryl-[acp] methyl ester <=> 3-Hydroxyglutaryl-[acp] methyl ester  (intracellular)
   Genes: fabZ or MRAD2831_RS56805

13. 3-hydroxypimeloyl-[acp]-methyl-ester:NADP+ oxidoreductase, EC 1.1.1.100
   H(+) + NADPH + 3-Ketopimeloyl-[acp] methyl ester <=> NADP(+) + 3-Hydroxypimeloyl-[acp] methyl ester  (intracellular)
   Genes: fabG or MRAD2831_RS40505 or fabG or MRAD2831_RS41575 or MRAD2831_RS46130 or MRAD2831_RS60485

14. 3-hydroxypimeloyl-[acp]-methyl-ester hydro-lyase, EC 4.2.1.59
   H2O + Enoylpimeloyl-[acp] methyl ester <=> 3-Hydroxypimeloyl-[acp] methyl ester  (intracellular)
   Genes: fabZ or MRAD2831_RS56805

15. pimelyl-[acyl-carrier protein]-methyl-ester:NADP+ oxidoreductase, EC 1.3.1.10
   H(+) + NADPH + Enoylpimeloyl-[acp] methyl ester <=> Pimelyl-[acyl-carrier protein] methyl ester + NADP(+)  (intracellular)
   Genes: fabI or fabI

16. malonyl-[acyl-carrier protein]-methyl-ester:malonyl-[acyl-carrier protein] C-acyltransferase, EC 2.3.1.179, 2.3.1.41
   CO(2) + holo-[acyl-carrier protein] + 3-Ketoglutaryl-[acp] methyl ester <=> carboxyacetyl-[acyl-carrier protein] + Malonyl-[acp] methyl ester  (intracellular)
   Genes: fabB or fabF or MRAD2831_RS47225 or MRAD2831_RS56810

Genes: MRAD2831_RS42075, bioB, bioD, MetaCyc_GJB5_743_MONOMER, MRAD2831_RS36305, MetaCyc_GJB5_871_MONOMER, MRAD2831_RS36310, MetaCyc_GJB5_872_MONOMER, MetaCyc_GJB5_958_MONOMER, fabG, MRAD2831_RS40505, MRAD2831_RS41575, MRAD2831_RS46130, MRAD2831_RS60485, fabZ, MRAD2831_RS56805, fabI, fabB, fabF, MRAD2831_RS47225, MRAD2831_RS56810